One subsystem of AGORA2 Salmonella enterica subsp enterica serovar Agona str 65 H 72, a genome-scale metabolic model of Salmonella enterica subsp enterica serovar Agona str 65 H 72, version 2.01: 10 reactions and 7 genes.

reaction | equation | compartment | EC | gene rule | PMID
N-Acetyl-D-galactosaminyl-(N-acetylneuraminyl)-D-galactosyl-D-glucosylceramide Hydrolase | N-Acetyl-D-galactosaminyl-1,4-beta-N-acetylneuraminyl-2,3-alpha-D- galactosyl-1,4-beta-D-glucosylceramide + H2O <-> N-acetylneuraminate + GA2 | cytosol | - | SA65_RS14870 or WP_000871527.1 | -
(N-Acetylneuraminyl)-D-galactosyl-D-glucosylceramide hydrolase | beta-D-Galactosyl-1,4-beta-D-glucosylceramide + N-acetylneuraminate <-> alpha-N-acetylneuraminosyl-(2->3)-beta-D-galactosyl-(1->4)-beta-D-glucosylceramide(1-) + H2O | cytosol | - | WP_000871527.1 or SA65_RS14870 | -
Phosphatidate Phosphatase | ceramide 1-phosphate(2-) + H2O -> N-acylsphingosine + phosphate | cytosol | 3.1.3.4 | WP_000830109.1 | -
Sphingomyelin Synthase (Homo Sapiens) | N-acylsphingosine + Phosphatidylcholine -> diglyceride + sphingomyelin betaine | cytosol | - | WP_000458893.1 | -
Sphingomyelin Phosphodiesterase | H2O + sphingomyelin betaine -> choline phosphate(1-) + N-acylsphingosine + H+ | cytosol | 3.1.4.12 | WP_000589380.1 or SA65_RS22810 | -
S-Adenosyl-L-Methionine:Phosphodimethylethanolamine N-Methyltransferase | Phosphodimethylethanolamine + S-Adenosyl-L-methionine <-> S-Adenosyl-L-homocysteine + choline phosphate(1-) | cytosol | 2.1.1.103 | WP_000138962.1 | -
S-Adenosyl-L-Methionine:Methylethanolamine Phosphate N-Methyltransferase | N-methylethanolaminium phosphate(1-) + S-Adenosyl-L-methionine <-> Phosphodimethylethanolamine + S-Adenosyl-L-homocysteine + 2 H+ | cytosol | 2.1.1.103 | WP_000138962.1 | -
Phosphatidate Phosphatase | H2O + sphingosine 1-phosphate(1-) -> phosphate + sphingosine(1+) | cytosol | 3.1.3.4 | WP_000830109.1 | -
Sialidase, Cytosol (Neu2) | N-acetylneuraminosyl-D-galactosyl-N-acetyl-D-galactosaminyl-(N-acetylneuraminosyl)-D-galactosyl-D-glucosylceramide dianion + H2O -> N-acetylneuraminate + ganglioside GM1 | cytosol | - | WP_000871527.1 or SA65_RS14870 | -
3-Sn-Phosphatidate Phosphohydrolase Sphingolipid Metabolism | H2O + (2S,3R)-2-azaniumyl-3-hydroxyoctadecyl phosphate -> phosphate + sphinganine(1+) | cytosol | 3.1.3.4 | WP_000830109.1 | -

Subsystem: Sphingolipid metabolism